A KEGG organism pathway
Organism: Alteromonas mediterranea MED64 (Prokaryotes > Bacteria > other Gammaproteobacteria > Alteromonas)
The steps and any description are KEGG's general ones. This genome's genes are matched to them by orthology.

## Reaction sequence 1
1. L-Aspartate => Iminoaspartate. L-Aspartate + Oxygen <=> Iminoaspartate + Hydrogen peroxide (R00481, EC 1.4.3.16). Catalysed by L-aspartate oxidase: I533_12670.
2. Iminoaspartate => Quinolinate. Quinolinate + 2 H2O + Orthophosphate <=> Iminoaspartate + Glycerone phosphate (R04292, EC 2.5.1.72). Catalysed by quinolinate synthase: I533_06595, I533_19200.
3. Quinolinate => Nicotinate D-ribonucleotide. Nicotinate D-ribonucleotide + Diphosphate + CO2 <=> Quinolinate + 5-Phospho-alpha-D-ribose 1-diphosphate (R03348, EC 2.4.2.19). Catalysed by nicotinate-nucleotide pyrophosphorylase (carboxylating): I533_14140.
4. Nicotinate D-ribonucleotide <=> Deamino-NAD+. ATP + Nicotinate D-ribonucleotide <=> Diphosphate + Deamino-NAD+ (R03005, EC 2.7.7.18). Catalysed by nicotinate-nucleotide adenylyltransferase: I533_09025.
5. Deamino-NAD+ => NAD+. ATP + Deamino-NAD+ + Ammonia <=> AMP + Diphosphate + NAD+ (R00189, EC 6.3.1.5). Catalysed by NAD+ synthase: nadE (I533_12705).

## Further reactions
  Succinate semialdehyde => Succinate. Succinate semialdehyde + NAD+ + H2O <=> Succinate + NADH + H+ (R00713, EC 1.2.1.16). Catalysed by succinate-semialdehyde dehydrogenase / glutarate-semialdehyde dehydrogenase: I533_18630.
  Succinate semialdehyde => Succinate. Succinate semialdehyde + NADP+ + H2O <=> Succinate + NADPH + H+ (R00714, EC 1.2.1.16, 1.2.1.79). Catalysed by succinate-semialdehyde dehydrogenase / glutarate-semialdehyde dehydrogenase: I533_18630.
  Deamino-NAD+ => Nicotinate D-ribonucleotide. Deamino-NAD+ + H2O <=> AMP + Nicotinate D-ribonucleotide (R03004, EC 3.6.1.22, 3.6.1.9). Catalysed by NAD+ diphosphatase: I533_17705; nucleoside triphosphate diphosphatase: I533_03585.
  NAD+ => Nicotinamide D-ribonucleotide. NAD+ + H2O <=> AMP + Nicotinamide D-ribonucleotide (R00103, EC 3.6.1.22, 3.6.1.9). Catalysed by NAD+ diphosphatase: I533_17705; nucleoside triphosphate diphosphatase: I533_03585.
  Nicotinamide D-ribonucleotide <=> NAD+. ATP + Nicotinamide D-ribonucleotide <=> Diphosphate + NAD+ (R00137, EC 2.7.7.18). Catalysed by nicotinate-nucleotide adenylyltransferase: I533_09025.
  NAD+ => NADP+. ATP + NAD+ <=> ADP + NADP+ (R00104, EC 2.7.1.23). Catalysed by NAD+ kinase: I533_06995.
  NAD+ <=> NADP+. NADPH + NAD+ <=> NADP+ + NADH (R00112, EC 1.6.1.1). Catalysed by NAD(P) transhydrogenase: I533_15790.
  NAD+ => Nicotinamide. NAD+ + Histone N6-acetyl-L-lysine + H2O <=> Nicotinamide + Histone-L-lysine + O-Acetyl-ADP-ribose + H+ (R10633, EC 2.3.1.286). Catalysed by NAD-dependent protein deacetylase/lipoamidase: I533_10175.
  NAD+ => Nicotinamide. NAD+ + Protein N6-acetyl-L-lysine + H2O <=> Nicotinamide + Protein lysine + O-Acetyl-ADP-ribose + H+ (R10634, EC 2.3.1.286). Catalysed by NAD-dependent protein deacetylase/lipoamidase: I533_10175.
  NAD+ <=> NADP+. NADPH + NAD+ + H+ <=> NADP+ + NADH + H+ (R13176, EC 7.1.1.1). Catalysed by proton-translocating NAD(P)+ transhydrogenase subunit alpha: I533_18260, I533_18265; proton-translocating NAD(P)+ transhydrogenase subunit beta: I533_18255.
  Nicotinamide D-ribonucleotide => Nicotinate D-ribonucleotide. Nicotinamide D-ribonucleotide + H2O <=> Nicotinate D-ribonucleotide + Ammonia (R02322, EC 3.5.1.42). Catalysed by nicotinamide-nucleotide amidase: I533_04320.

Name of this pathway: Nicotinate and nicotinamide metabolism - Alteromonas mediterranea MED64
KEGG pathway amag00760
Class: Metabolism > Metabolism of cofactors and vitamins

## Modules complete in this genome
  NAD biosynthesis, aspartate => quinolinate => NAD (M00115)
